One subsystem of AGORA2 Escherichia coli KTE93, a genome-scale metabolic model of Escherichia coli KTE93, version 2.01: 34 reactions and 42 genes.

- 2-Aryl-2-methylmalonate + proton <=> 2-Arylpropionate + Carbon dioxide in the cytosol. 2-Aryl-2-methylmalonate carboxy-lyase, encoded by A1WE_RS10380 or WP_001283513.1.
- Aldophosphamide + proton + Nicotinamide adenine dinucleotide - reduced <=> Alcophosphamide + Nicotinamide adenine dinucleotide in the cytosol. alcophosphamide:NAD+ oxidoreductase, encoded by A1WE_RS18165 or A1WE_RS20910 or A1WE_RS03815 or WP_000737378.1 or WP_000234751.1 or WP_001519241.1 or A1WE_RS00220 or A1WE_RS15760 or A1WE_RS02305 or WP_001058819.1 or A1WE_RS14880.
- Water + Nicotinamide adenine dinucleotide + o-Formylbenzoic acid <=> 2 proton + Nicotinamide adenine dinucleotide - reduced + Phthalate in the cytosol. 2-carboxybenzaldehyde dehydrogenase, encoded by WP_001289178.1 or A1WE_RS04600 or WP_000799949.1.
- Cyclohexylamine + Water + O2 => Cyclohexanone + Hydrogen peroxide + Ammonium in the cytosol. Cyclohexylamine:oxygen oxidoreductase (deaminating), encoded by A1WE_RS09260 or WP_001094477.1.
- cis-3-Chloro-2-propene-1-ol + Nicotinamide adenine dinucleotide <=> cis-3-Chloroallyl aldehyde + proton + Nicotinamide adenine dinucleotide - reduced in the cytosol. cis-3-Chloro-2-propene-1-ol:NAD+ oxidoreductase, encoded by A1WE_RS20910 or A1WE_RS18165 or WP_000234751.1 or WP_001519241.1 or A1WE_RS03815 or WP_000737378.1 or A1WE_RS00220 or A1WE_RS15760 or WP_001058819.1 or A1WE_RS14880 or A1WE_RS02305.
- Cephalosporin C + Water <=> Acetate + Deacetylcephalosporin C + proton in the cytosol. Cephalosporin-C acetylhdrolase, encoded by WP_001298606.1.
- 3,4-Dichloroaniline + Malonyl-CoA <=> N-(3,4-Dichlorophenyl)-malonamate + Coenzyme A in the cytosol. Malonyl-CoA:3,4-dichloroaniline N-malonyltransferase, encoded by WP_000187876.1 or A1WE_RS14950.
- Dichloromethane + Water <=> 2 Hydrochloric Acid + formaldehyde in the cytosol. Dichloromethane chloride-lyase (chloride-hydrolysing), encoded by A1WE_RS02755 or A1WE_RS06465 or WP_000281691.1.
- formaldehyde + Mycothiol + Nicotinamide adenine dinucleotide <=> proton + Nicotinamide adenine dinucleotide - reduced + S-Formylmycothiol in the cytosol. formaldehyde:NAD+ oxidoreductase (mycothiol-formylating), encoded by WP_000799949.1 or WP_001289178.1 or A1WE_RS04600.
- 5,6-Dihydro-5-fluorouracil + Water <=> alpha-Fluoro-beta-ureidopropionic acid + proton in the cytosol. 5,6-dihydro-5-fluorouracil amidohydrolase, encoded by A1WE_RS00795 or A1WE_RS12415.
- 5-Deoxy-5-fluorocytidine + Water + proton <=> 5-Deoxy-5-fluorouridine + Ammonium in the cytosol. 5-deoxy-5-fluorocytidine aminohydrolase, encoded by A1WE_RS20020.
- Water + N-Formimino-L-aspartate <=> N-Formyl-L-aspartate + Ammonium in the cytosol. N-Formimino-L-aspartate iminohydrolase, encoded by A1WE_RS20090.
- 5-Fluorodeoxyuridine + ATP <=> 5-Fluorodeoxyuridine monophosphate + ADP in the cytosol. ATP:5-fluorodeoxyuridine 5-phosphotransferase, encoded by WP_001173653.1.
- 5-Fluorouridine + ATP <=> 5-Fluorouridine monophosphate + ADP in the cytosol. ATP:5-fluorouridine 5-phosphotransferase, encoded by WP_001350149.1 or A1WE_RS08300.
- 5-Fluorouracil + proton + 5-Phospho-alpha-D-ribose 1-diphosphate <=> 5-Fluorouridine monophosphate + Diphosphate in the cytosol. 5-fluorouridine monophosphate:diphosphate phospho-alpha-D-ribosyl-transferase, encoded by WP_000334223.1 or A1WE_RS10600.
- ATP + Guanidinoethyl methyl phosphate <=> ADP + proton + N-Phosphoguanidinoethyl methyl phosphate in the cytosol. ATP:guanidinoethyyl-methyl-phosphate phosphotransferase, encoded by A1WE_RS09865 or WP_001296288.1.
- 4-Hydroxybenzoylformate + proton <=> 4-Hydroxybenzaldehyde (iJN746) + Carbon dioxide in the cytosol. 4-Hydroxybenzoylformate carboxy-lyase, encoded by A1WE_RS0123985.
- Chloral Hydrate + proton + Nicotinamide adenine dinucleotide - reduced => Trichloroethanol + Water + Nicotinamide adenine dinucleotide in the cytosol. Trichloroethanol:NAD+ Oxidoreductase (EC 1.1.1.1), encoded by A1WE_RS00220 or A1WE_RS15760 or WP_001058819.1 or A1WE_RS14880 or A1WE_RS02305 or A1WE_RS20910 or A1WE_RS18165 or WP_000234751.1 or WP_001519241.1 or A1WE_RS03815 or WP_000737378.1.
- 2-Hydroxy-4-hydroxymethyl-benzaldehyde + Water + Nicotinamide adenine dinucleotide <=> 4-Hydroxymethylsalicylate + 2 proton + Nicotinamide adenine dinucleotide - reduced in the cytosol. 4-Hydroxymethylsalicylaldehyde: NAD+ Oxidoreductase, encoded by WP_001289178.1 or A1WE_RS04600 or WP_000799949.1.
- 1-Hydroxy-2-naphthaldehyde + Water + Nicotinamide adenine dinucleotide <=> 1-Hydroxy-2-naphthoate + 2 proton + Nicotinamide adenine dinucleotide - reduced in the cytosol. 1-Hydroxy-2-naphthaldehyde: NAD+ Oxidoreductase, encoded by A1WE_RS04600 or WP_001289178.1 or WP_000799949.1.
- 6-Oxo-2-hydroxycyclohexane-1-carboxyl-CoA + Water <=> 3-Hydroxypimelyl-CoA + proton in the cytosol. 2-hydroxy-6-oxocyclohexane-1-carbonyl-CoA hydrolase (decyclizing), encoded by A1WE_RS11375 or A1WE_RS20835.
- 4-Hydroxy-5-phenyltetrahydro-1,3-oxazin-2-one + Nicotinamide adenine dinucleotide <=> 5-Phenyl-1,3-oxazinane-2,4-dione + proton + Nicotinamide adenine dinucleotide - reduced in the cytosol. 4-hydroxy-5-phenyltetrahydro-1,3-oxazin-2-one:NAD+ oxidoreductase, encoded by A1WE_RS00220 or A1WE_RS15760 or A1WE_RS02305 or WP_001058819.1 or A1WE_RS14880 or A1WE_RS18165 or A1WE_RS20910 or A1WE_RS03815 or WP_000737378.1 or WP_000234751.1 or WP_001519241.1.
- 3-Isopropylbut-3-enoyl-CoA + Water <=> 3-Isopropylbut-3-enoic acid + Coenzyme A + 2 proton in the cytosol. 3-Isopropylbut-3-enoyl-CoA thioesterase, encoded by A1WE_RS11375 or A1WE_RS20835.
- 2-Oxocyclohexane-1-carbonyl-CoA + Water <=> 2 proton + Pimeloyl-CoA in the cytosol. 2-Ketocyclohexane-1-carboxyl-CoA Hydrolase, encoded by A1WE_RS20835 or A1WE_RS11375.
- ATP + Deoxy-5-methylcytidylate <=> 5-Methyldeoxycytidine diphosphate + ADP in the cytosol. ATP:5-methyldeoxycytidine-5-phosphate phosphotransferase, encoded by WP_000224573.1.
- Water + 2-Hydroxy-3-methylbenzaldehyde + Nicotinamide adenine dinucleotide <=> 3-Methylsalicylate + 2 proton + Nicotinamide adenine dinucleotide - reduced in the cytosol. 3-Methylsalicylaldehyde: NAD+ Oxidoreductase, encoded by WP_000799949.1 or WP_001289178.1 or A1WE_RS04600.
- 1-Naphthaldehyde + Water + Nicotinamide adenine dinucleotide <=> alpha-Naphthoic acid + 2 proton + Nicotinamide adenine dinucleotide - reduced in the cytosol. 1-Naphthaldehyde: NAD+ Oxidoreductase, encoded by WP_000799949.1 or WP_001289178.1 or A1WE_RS04600.
- 2-Naphthaldehyde + Water + Nicotinamide adenine dinucleotide <=> beta-Naphthoic acid + 2 proton + Nicotinamide adenine dinucleotide - reduced in the cytosol. 2-Naphthaldehyde: NAD+ Oxidoreductase, encoded by A1WE_RS04600 or WP_001289178.1 or WP_000799949.1.
- Water + Penicillin <=> proton + Penicilloic acid in the cytosol. Penicillin hydrolase, encoded by A1WE_RS12415 or A1WE_RS00795.
- Water + Penicillin G => Benzylpenicilloic acid + proton in the cytosol. Penicillin G Hydrolase, encoded by A1WE_RS12415 or A1WE_RS00795.
- 2-Phenyl-1,3-propanediol monocarbamate + Nicotinamide adenine dinucleotide <=> 3-Carbamoyl-2-phenylpropionaldehyde + proton + Nicotinamide adenine dinucleotide - reduced in the cytosol. 2-phenyl-1,3-propanediol monocarbamate:NAD+ oxidoreductase, encoded by A1WE_RS00220 or A1WE_RS15760 or WP_001058819.1 or A1WE_RS14880 or A1WE_RS02305 or A1WE_RS18165 or A1WE_RS20910 or WP_000234751.1 or WP_001519241.1 or A1WE_RS03815 or WP_000737378.1.
- Nicotinamide adenine dinucleotide + trans-3-Chloro-2-propene-1-ol <=> proton + Nicotinamide adenine dinucleotide - reduced + trans-3-Chloroallyl aldehyde in the cytosol. trans-3-Chloro-2-propene-1-ol:NAD+ oxidoreductase, encoded by A1WE_RS02305 or WP_001058819.1 or A1WE_RS14880 or A1WE_RS00220 or A1WE_RS15760 or A1WE_RS03815 or WP_000737378.1 or WP_000234751.1 or WP_001519241.1 or A1WE_RS20910 or A1WE_RS18165.
- 6-Thioinosine 5-monophosphate + Water + Nicotinamide adenine dinucleotide <=> 6-Thioxanthine 5-monophosphate + proton + Nicotinamide adenine dinucleotide - reduced in the cytosol. 6-thioinosine 5-monophosphate:NAD+ oxidoreductase, encoded by WP_001296289.1.
- ATP + Viomycin <=> ADP + proton + O-Phosphoviomycin in the cytosol. ATP:viomycin O-phosphotransferase, encoded by A1WE_RS01420 or WP_000002907.1.

Genes: A1WE_RS10380, WP_001283513.1, A1WE_RS18165, A1WE_RS20910, A1WE_RS03815, WP_000737378.1, WP_000234751.1, WP_001519241.1, A1WE_RS00220, A1WE_RS15760, A1WE_RS02305, WP_001058819.1, A1WE_RS14880, WP_001289178.1, A1WE_RS04600, WP_000799949.1, A1WE_RS09260, WP_001094477.1, WP_001298606.1, WP_000187876.1, A1WE_RS14950, A1WE_RS02755, A1WE_RS06465, WP_000281691.1, A1WE_RS00795, A1WE_RS12415, A1WE_RS20020, A1WE_RS20090, WP_001173653.1, WP_001350149.1, A1WE_RS08300, WP_000334223.1, A1WE_RS10600, A1WE_RS09865, WP_001296288.1, A1WE_RS0123985, A1WE_RS11375, A1WE_RS20835, WP_000224573.1, WP_001296289.1, A1WE_RS01420, WP_000002907.1

Subsystem: Xenobiotics metabolism